Aromatic Compound degradation in an organism or community that the file does not name
Subsystem of SRR9206360.asm1 (Gibbons-Lab/2021_microbiome_course_data), a genome-scale metabolic model of an organism or community that the file does not name. It holds 6 reactions and 3 genes.
The model file names no subsystems; reactions are grouped by the subsystem or pathway that their identifiers have in BiGG, VMH, KEGG or MetaCyc, so a group may be only a fragment of its pathway.

reaction | equation | compartment | EC | gene rule | PMID
Benzoate CoA ligase | ATP + Benzoate + CoA + 4 H+ → AMP + Benzoyl-CoA + Diphosphate | cytosol | 6.2.1.25 | k141_50_407 | -
Benzoylsuccinyl-CoA thiolase | CoA + 4 H+ + O-Succinylbenzoyl-CoA ⇌ Benzoyl-CoA + Succinyl-CoA | cytosol | - | - | -
Succinyl:benzoate CoA transferase | Benzoate + 4 H+ + Succinyl-CoA ⇌ Benzoyl-CoA + Succinate | cytosol | - | k141_82_95 | -
Succinyl:4-hydroxybenzoate CoA transferase | 4-Hydroxybenzoate + Succinyl-CoA ⇌ 4 hydroxybenoyl CoA + Succinate | cytosol | - | k141_82_95 | -
4-hydroxybenzoate--coenzyme A ligase | 4-Hydroxybenzoate + ATP + CoA → 4 hydroxybenoyl CoA + AMP + Diphosphate | cytosol | 6.2.1.27 | k141_50_407 | -
2-[hydroxy(phenyl)methyl]-succinyl-CoA dehydrogenase | (Hydroxymethylphenyl)succinyl-CoA + NAD+ ⇌ H+ + NADH + O-Succinylbenzoyl-CoA | cytosol | - | k141_82_134 | -

Genes: k141_50_407, k141_82_134, k141_82_95